Cardiolipin Biosynthesis CL(8:0/12:0/18:2(9Z,11Z)/i-20:0) (SMP0227170)

Organism: Homo sapiens
Category: Metabolite Pathway / Metabolic

Description
Cardiolipin (CL) is an important component of the inner mitochondrial membrane where it constitutes about 20% of the total lipid composition. It is essential for the optimal function of numerous enzymes that are involved in mitochondrial energy metabolism (Wikipedia). Cardiolipin biosynthesis occurs mainly in the mitochondria, but there also exists an alternative synthesis route for CDP-diacylglycerol that takes place in the endoplasmic reticulum. This second route may supplement this pathway. All membrane-localized enzymes are coloured dark green in the image. First, dihydroxyacetone phosphate (or glycerone phosphate) from glycolysis is used by the cytosolic enzyme glycerol-3-phosphate dehydrogenase [NAD(+)] to synthesize sn-glycerol 3-phosphate. Second, the mitochondrial outer membrane enzyme glycerol-3-phosphate acyltransferase esterifies an acyl-group to the sn-1 position of sn-glycerol 3-phosphate to form 1-acyl-sn-glycerol 3-phosphate (lysophosphatidic acid or LPA). Third, the enzyme 1-acyl-sn-glycerol-3-phosphate acyltransferase converts LPA into phosphatidic acid (PA or 1,2-diacyl-sn-glycerol 3-phosphate) by esterifying an acyl-group to the sn-2 position of the glycerol backbone. PA is then transferred to the inner mitochondrial membrane to continue cardiolipin synthesis. Fourth, magnesium-dependent phosphatidate cytidylyltransferase catalyzes the conversion of PA into CDP-diacylglycerol. Fifth, CDP-diacylglycerol--glycerol-3-phosphate 3-phosphatidyltransferase synthesizes phosphatidylglycerophosphate (PGP). Sixth, phosphatidylglycerophosphatase and protein-tyrosine phosphatase dephosphorylates PGP to form phosphatidylglycerol (PG). Last, cardiolipin synthase catalyzes the synthesis of cardiolipin by transferring a phosphatidyl group from a second CDP-diacylglycerol to PG. It requires a divalent metal cation cofactor.

Proteins
Glycerol-3-phosphate dehydrogenase [NAD(+)], cytoplasmic (GPD1, P21695); 1-Acyl-sn-glycerol-3-phosphate acyltransferase epsilon (AGPAT5, Q9NUQ2); Phosphatidate cytidylyltransferase 2 (CDS2, O95674); CDP-diacylglycerol--glycerol-3-phosphate 3-phosphatidyltransferase, mitochondrial (PGS1, Q32NB8); Phosphatidylglycerophosphatase and protein-tyrosine phosphatase 1 (PTPMT1, Q8WUK0); Cardiolipin synthase (CRLS1, Q9UJA2); Glycerol-3-phosphate acyltransferase

Genes in the diagram
GPAM

Metabolites
CDP-DG(18:2(9Z,11Z)/i-20:0); Coenzyme A; Cytidine monophosphate; Cytidine triphosphate; Dihydroxyacetone phosphate; Glycerol 3-phosphate; Hydrogen Ion; Lauroyl-CoA; LysoPA(8:0/0:0); NAD; NADH; Octanoyl-CoA; PA(8:0/12:0); PG(16:0/16:0); Phosphate; Pyrophosphate; Water

Reactions among these elements
1. Dihydroxyacetone phosphate + NADH => Glycerol 3-phosphate + NAD; enzyme: Glycerol-3-phosphate dehydrogenase [NAD(+)], cytoplasmic (GPD1)
2. Octanoyl-CoA + Glycerol 3-phosphate => Coenzyme A + LysoPA(8:0/0:0); enzyme: Glycerol-3-phosphate acyltransferase (GPAM)
3. LysoPA(8:0/0:0) + Lauroyl-CoA => Coenzyme A + PA(8:0/12:0); enzyme: 1-Acyl-sn-glycerol-3-phosphate acyltransferase epsilon

References
PMID 16678169, PMID 21173190, PMID 22409430, PMID 16460752, PMID 24549054, PMID 7772607, PMID 14702039, PMID 17974005